One subsystem of filtered-Reactions.tbl (DriesClose/Validation-PaRMMoSaHN), a genome-scale metabolic model of an organism or community that the file does not name: 3 reactions and 10 genes.

reaction | equation | compartment | EC | gene rule | PMID
L-histidine ammonia-lyase (urocanate-forming) | L-Histidine -> NH3 + Urocanate | cytosol | 4.3.1.3 | OCPOBL_01410 or OCPOBL_11420 or OCPOBL_11455 or OCPOBL_11550 or OCPOBL_14640 or OCPOBL_25810 | -
4,5-Dihydro-4-oxo-5-imidazolepropanoate hydro-lyase | H2O + Urocanate -> H+ + 4-Imidazolone-5-propanoate | cytosol | 4.2.1.49 | OCPOBL_01395 or OCPOBL_11375 or OCPOBL_11525 | -
4-imidazolone-5-propanoate amidohydrolase | H+ + H2O + 4-Imidazolone-5-propanoate -> N-Formimino-L-glutamate | cytosol | 3.5.2.7 | OCPOBL_11370 | -

Genes: OCPOBL_01410, OCPOBL_11420, OCPOBL_11455, OCPOBL_11550, OCPOBL_14640, OCPOBL_25810, OCPOBL_11370, OCPOBL_01395, OCPOBL_11375, OCPOBL_11525

Subsystem: L-histidine degradation I